Pathway: Biosynthesis of cofactors - Rossellomorea vietnamensis (part 2 of 2)
KEGG pathway bvq01240
Organism: Rossellomorea vietnamensis (Prokaryotes > Bacteria > Bacilli > Rossellomorea)
The steps and any description are KEGG's general ones. This genome's genes are matched to them by orthology.

## Pimeloyl-ACP biosynthesis, BioC-BioH pathway, malonyl-ACP => pimeloyl-ACP (module M00572, partly present)
(5) Enoylglutaryl-[acp] methyl ester => Glutaryl-[acp] methyl ester. Enoylglutaryl-[acp] methyl ester + NADPH + H+ <=> Glutaryl-[acp] methyl ester + NADP+ (R10118, EC 1.3.1.10). Catalysed by enoyl-[acyl-carrier protein] reductase I: fabI (FHE72_08300).
(6) Glutaryl-[acp] methyl ester => 3-Ketopimeloyl-[acp] methyl ester. Glutaryl-[acp] methyl ester + Malonyl-[acyl-carrier protein] <=> 3-Ketopimeloyl-[acp] methyl ester + CO2 + Acyl-carrier protein (R10119, EC 2.3.1.179). Catalysed by 3-oxoacyl-[acyl-carrier-protein] synthase II: fabF.
(7) 3-Ketopimeloyl-[acp] methyl ester => 3-Hydroxypimeloyl-[acp] methyl ester. 3-Ketopimeloyl-[acp] methyl ester + NADPH + H+ <=> 3-Hydroxypimeloyl-[acp] methyl ester + NADP+ (R10120, EC 1.1.1.100). Catalysed by 3-oxoacyl-[acyl-carrier protein] reductase: fabG, FHE72_10150, FHE72_11210, FHE72_12185, FHE72_13295, FHE72_21045.
(8) 3-Hydroxypimeloyl-[acp] methyl ester => Enoylpimeloyl-[acp] methyl ester. 3-Hydroxypimeloyl-[acp] methyl ester <=> Enoylpimeloyl-[acp] methyl ester + H2O (R10121, EC 4.2.1.59). Catalysed by 3-hydroxyacyl-[acyl-carrier-protein] dehydratase: fabZ.
(9) Enoylpimeloyl-[acp] methyl ester => Pimeloyl-[acyl-carrier protein] methyl ester. Enoylpimeloyl-[acp] methyl ester + NADPH + H+ <=> Pimeloyl-[acyl-carrier protein] methyl ester + NADP+ (R10122, EC 1.3.1.10). Catalysed by enoyl-[acyl-carrier protein] reductase I: fabI.
(10) Pimeloyl-[acyl-carrier protein] methyl ester => Pimeloyl-[acyl-carrier protein]. Reaction R09725. No gene is listed for this step.

## Heme biosynthesis, bacteria, glutamyl-tRNA => coproporphyrin III => heme (module M00926, partly present)
(1) L-Glutamyl-tRNA(Glu) => (S)-4-Amino-5-oxopentanoate. Reaction R04109 (FHE72_16105), as in step 1 of module M00846.
(2) (S)-4-Amino-5-oxopentanoate => 5-Aminolevulinate. Reaction R02272 (FHE72_01205, FHE72_06775, hemL), as in step 2 of module M00846.
(3) 5-Aminolevulinate => Porphobilinogen. Reaction R00036 (hemB), as in step 3 of module M00846.
(4) Porphobilinogen => Hydroxymethylbilane. Reaction R00084 (hemC), as in step 4 of module M00846.
(5) Hydroxymethylbilane => Uroporphyrinogen III. Reaction R03165 (FHE72_16090), as in step 5 of module M00846.
(6) Uroporphyrinogen III => Coproporphyrinogen III. Reaction R03197 (hemE), as in step 7 of module M00121.
(7) Coproporphyrinogen III => Coproporphyrin III. Coproporphyrinogen III + 3 Oxygen <=> Coproporphyrin III + 3 Hydrogen peroxide (R04178, EC 1.3.3.15). Catalysed by protoporphyrinogen/coproporphyrinogen III oxidase: hemY, FHE72_11290.
(8) Coproporphyrin III => Fe-coproporphyrin III. Reaction R11329. No gene is listed for this step.
(9) Fe-coproporphyrin III => Heme. Fe-coproporphyrin III + 2 Hydrogen peroxide <=> Heme + 2 CO2 + 4 H2O (R11522, EC 1.3.98.5). Catalysed by hydrogen peroxide-dependent heme synthase: FHE72_22665.

## Thiamine biosynthesis, prokaryotes, AIR (+ DXP/glycine) => TMP/TPP (module M00895, partly present)
(1) Sulfur-carrier protein => Adenylyl-[sulfur-carrier protein]. Sulfur-carrier protein + ATP <=> Adenylyl-[sulfur-carrier protein] + Diphosphate (R07459, EC 2.7.7.73). Catalysed by sulfur carrier protein ThiS adenylyltransferase: FHE72_12255.
(2) Adenylyl-[sulfur-carrier protein] => Thiocarboxy-[sulfur-carrier protein]. [Enzyme]-S-sulfanylcysteine + Adenylyl-[sulfur-carrier protein] + Reduced acceptor <=> AMP + Thiocarboxy-[sulfur-carrier protein] + [Enzyme]-cysteine + Acceptor (R07461, EC 2.8.1.4). Catalysed by tRNA uracil 4-sulfurtransferase: thiI (FHE72_18045).
(3) New starting compound: Glycine => Iminoglycine. Glycine + Oxygen <=> Iminoglycine + Hydrogen peroxide (R07463, EC 1.4.3.19). Catalysed by glycine oxidase: thiO (FHE72_12270).
(4) 1-Deoxy-D-xylulose 5-phosphate + Iminoglycine + Thiocarboxy-[sulfur-carrier protein] => 2-[(2R,5Z)-2-Carboxy-4-methylthiazol-5(2H)-ylidene]ethyl phosphate. 1-Deoxy-D-xylulose 5-phosphate + Iminoglycine + Thiocarboxy-[sulfur-carrier protein] <=> 2-[(2R,5Z)-2-Carboxy-4-methylthiazol-5(2H)-ylidene]ethyl phosphate + Sulfur-carrier protein + 2 H2O (R10247, EC 2.8.1.10). Catalysed by thiazole synthase: FHE72_12260.
(5) 2-[(2R,5Z)-2-Carboxy-4-methylthiazol-5(2H)-ylidene]ethyl phosphate <=> 2-(2-Carboxy-4-methylthiazol-5-yl)ethyl phosphate (R09977, EC 5.3.99.10). Catalysed by thiazole tautomerase (transcriptional regulator TenI): FHE72_12275.
(6) New starting compound: Aminoimidazole ribotide => 4-Amino-2-methyl-5-(phosphooxymethyl)pyrimidine. Reaction R03472. No gene is listed for this step.
(7) 4-Amino-2-methyl-5-(phosphooxymethyl)pyrimidine => 4-Amino-5-hydroxymethyl-2-methylpyrimidine diphosphate. ATP + 4-Amino-2-methyl-5-(phosphooxymethyl)pyrimidine <=> ADP + 4-Amino-5-hydroxymethyl-2-methylpyrimidine diphosphate (R04509, EC 2.7.4.7). Catalysed by hydroxymethylpyrimidine/phosphomethylpyrimidine kinase: thiD (FHE72_12250).
(8) 4-Amino-5-hydroxymethyl-2-methylpyrimidine diphosphate + 2-(2-Carboxy-4-methylthiazol-5-yl)ethyl phosphate => Thiamin monophosphate. 4-Amino-5-hydroxymethyl-2-methylpyrimidine diphosphate + 2-(2-Carboxy-4-methylthiazol-5-yl)ethyl phosphate <=> Thiamin monophosphate + Diphosphate + CO2 (R10712, EC 2.5.1.3). Catalysed by thiamine-phosphate pyrophosphorylase: FHE72_12245.
(9) Thiamin monophosphate => Thiamin diphosphate. Reaction R00617. No gene is listed for this step.

## Cobalamin biosynthesis, cobyrinate a,c-diamide => cobalamin (module M00122, partly present)
(1) Cob(II)yrinate a,c diamide => Adenosyl cobyrinate a,c diamide. 2 ATP + 2 Cob(II)yrinate a,c diamide + [Reduced NADPH---hemoprotein reductase] <=> 2 Triphosphate + 2 Adenosyl cobyrinate a,c diamide + [Oxidized NADPH---hemoprotein reductase] (R12184, EC 2.5.1.17). Catalysed by cob(I)alamin adenosyltransferase: FHE72_06810, FHE72_12610.
(2) Adenosyl cobyrinate a,c diamide => Adenosyl cobyrinate hexaamide. Reaction R05225. No gene is listed for this step.
(3) Adenosyl cobyrinate hexaamide => Adenosyl cobinamide. Reaction R07302. No gene is listed for this step.
(4) Adenosyl cobinamide => Adenosyl cobinamide phosphate. Adenosyl cobinamide + ATP <=> Adenosyl cobinamide phosphate + ADP (R05221, EC 2.7.1.156). Catalysed by adenosylcobinamide kinase / adenosylcobinamide-phosphate guanylyltransferase: FHE72_12615, FHE72_12630. Alternatively: Adenosyl cobinamide + GTP <=> Adenosyl cobinamide phosphate + GDP (R06558, EC 2.7.1.156). Catalysed by adenosylcobinamide kinase / adenosylcobinamide-phosphate guanylyltransferase: FHE72_12615, FHE72_12630.
(5) Adenosyl cobinamide phosphate => Adenosine-GDP-cobinamide. Adenosyl cobinamide phosphate + GTP <=> Adenosine-GDP-cobinamide + Diphosphate (R05222, EC 2.7.7.62). Catalysed by adenosylcobinamide kinase / adenosylcobinamide-phosphate guanylyltransferase: FHE72_12615, FHE72_12630.
(6) New starting compound: Dimethylbenzimidazole => N1-(5-Phospho-alpha-D-ribosyl)-5,6-dimethylbenzimidazole. Reaction R04148. No gene is listed for this step.
(7) N1-(5-Phospho-alpha-D-ribosyl)-5,6-dimethylbenzimidazole => alpha-Ribazole. N1-(5-Phospho-alpha-D-ribosyl)-5,6-dimethylbenzimidazole + H2O <=> alpha-Ribazole + Orthophosphate (R04594, EC 3.1.3.73). Catalysed by alpha-ribazole phosphatase: FHE72_12620.
(8) Adenosine-GDP-cobinamide + alpha-Ribazole => Cobamide coenzyme. Cobamide coenzyme + GMP <=> Adenosine-GDP-cobinamide + alpha-Ribazole (R05223, EC 2.7.8.26). Catalysed by adenosylcobinamide-GDP ribazoletransferase: cobS (FHE72_12625).

## NAD biosynthesis, tryptophan => quinolinate => NAD (module M00912, partly present)
(1) L-Tryptophan => L-Formylkynurenine. L-Tryptophan + Oxygen <=> L-Formylkynurenine (R00678, EC 1.13.11.11). Catalysed by tryptophan 2,3-dioxygenase: kynA (FHE72_08485).
(2) L-Formylkynurenine => L-Kynurenine. L-Formylkynurenine + H2O <=> Formate + L-Kynurenine (R01959, EC 3.5.1.9). Catalysed by arylformamidase: kynB (FHE72_02805), FHE72_14490.
(3) L-Kynurenine => 3-Hydroxy-L-kynurenine. Reaction R01960. No gene is listed for this step.
(4) 3-Hydroxy-L-kynurenine => 3-Hydroxyanthranilate. 3-Hydroxy-L-kynurenine + H2O <=> 3-Hydroxyanthranilate + L-Alanine (R02668, EC 3.7.1.3). Catalysed by kynureninase: kynU (FHE72_02810).
(5) 3-Hydroxyanthranilate => 2-Amino-3-carboxymuconate semialdehyde. Reaction R02665. No gene is listed for this step.
(6) 2-Amino-3-carboxymuconate semialdehyde => Quinolinate. Quinolinate + H2O <=> 2-Amino-3-carboxymuconate semialdehyde (R04293). Non-enzymatic.
(7) Quinolinate => Nicotinate D-ribonucleotide. Reaction R03348 (nadC), as in step 3 of module M00115.
(8) Nicotinate D-ribonucleotide => Deamino-NAD+. Reaction R03005 (FHE72_15430), as in step 4 of module M00115.
(9) Deamino-NAD+ => NAD+. Reaction R00189 (nadE), as in step 5 of module M00115.

## C1-unit interconversion, prokaryotes (module M00140, partly present)
(1) Tetrahydrofolate => 5,10-Methylenetetrahydrofolate. 5,10-Methylenetetrahydrofolate + Glycine + H2O <=> Tetrahydrofolate + L-Serine (R00945, EC 2.1.2.1). Catalysed by glycine hydroxymethyltransferase: FHE72_22405.
(2) 5,10-Methylenetetrahydrofolate <=> 5,10-Methenyltetrahydrofolate. 5,10-Methylenetetrahydrofolate + NADP+ <=> 5,10-Methenyltetrahydrofolate + NADPH (R01220, EC 1.5.1.5). Catalysed by methylenetetrahydrofolate dehydrogenase (NADP+) / methenyltetrahydrofolate cyclohydrolase: folD (FHE72_14690), FHE72_22850.
(3) 5,10-Methenyltetrahydrofolate <=> 10-Formyltetrahydrofolate. 5,10-Methenyltetrahydrofolate + H2O <=> 10-Formyltetrahydrofolate + H+ (R01655, EC 3.5.4.9). Catalysed by methylenetetrahydrofolate dehydrogenase (NADP+) / methenyltetrahydrofolate cyclohydrolase: folD, FHE72_22850.
(4) 10-Formyltetrahydrofolate => Tetrahydrofolate. Reaction R00943. No gene is listed for this step.

## Further reactions
2-Methoxy-6-all-trans-polyprenyl-1,4-benzoquinol => 5-Methoxy-2-methyl-3-(all-trans-polyprenyl)benzene-1,4-diol. S-Adenosyl-L-methionine + 2-Methoxy-6-all-trans-polyprenyl-1,4-benzoquinol <=> S-Adenosyl-L-homocysteine + 5-Methoxy-2-methyl-3-(all-trans-polyprenyl)benzene-1,4-diol (R09737, EC 2.1.1.201). Catalysed by demethylmenaquinone methyltransferase / 2-methoxy-6-polyprenyl-1,4-benzoquinol methylase: FHE72_13980.
D-Glucose 1-phosphate => UDP-glucose. UTP + D-Glucose 1-phosphate <=> Diphosphate + UDP-glucose (R00289, EC 2.7.7.9). Catalysed by UTP--glucose-1-phosphate uridylyltransferase: galU (FHE72_01275), galU (FHE72_21225), galU (FHE72_21890).
UDP-glucose => UDP-glucuronate. UDP-glucose + H2O + 2 NAD+ <=> UDP-glucuronate + 2 NADH + 2 H+ (R00286, EC 1.1.1.22). Catalysed by UDPglucose 6-dehydrogenase: FHE72_21230, FHE72_21895.
2-Oxo-3-hydroxy-4-phosphobutanoate <=> O-Phospho-4-hydroxy-L-threonine. O-Phospho-4-hydroxy-L-threonine + 2-Oxoglutarate <=> 2-Oxo-3-hydroxy-4-phosphobutanoate + L-Glutamate (R05085, EC 2.6.1.52). Catalysed by phosphoserine aminotransferase: serC (FHE72_20700).
Thiamin monophosphate => Thiamine. Thiamin monophosphate + H2O <=> Thiamine + Orthophosphate (R02135, EC 3.1.3.1). Catalysed by alkaline phosphatase: FHE72_19975, FHE72_22185.
L-Glutamine => Carbamoyl phosphate. 2 ATP + L-Glutamine + HCO3- + H2O <=> 2 ADP + Orthophosphate + L-Glutamate + Carbamoyl phosphate (R00575, EC 6.3.5.5). Catalysed by carbamoyl-phosphate synthase large subunit: FHE72_02185, carB (FHE72_09490); carbamoyl-phosphate synthase small subunit: FHE72_02180.
Carbamoyl phosphate => N-Carbamoyl-L-aspartate. Carbamoyl phosphate + L-Aspartate <=> Orthophosphate + N-Carbamoyl-L-aspartate (R01397, EC 2.1.3.2). Catalysed by aspartate carbamoyltransferase catalytic subunit: FHE72_09475.
N-Carbamoyl-L-aspartate => (S)-Dihydroorotate. (S)-Dihydroorotate + H2O <=> N-Carbamoyl-L-aspartate (R01993, EC 3.5.2.3). Catalysed by dihydroorotase: FHE72_09480.
(S)-Dihydroorotate => Orotate. (S)-Dihydroorotate + NAD+ <=> Orotate + H+ + NADH (R01869, EC 1.3.1.14). Catalysed by dihydroorotate dehydrogenase electron transfer subunit: FHE72_09495.
Orotate + 5-Phospho-alpha-D-ribose 1-diphosphate => Orotidine 5'-phosphate. Orotidine 5'-phosphate + Diphosphate <=> Orotate + 5-Phospho-alpha-D-ribose 1-diphosphate (R01870, EC 2.4.2.10). Catalysed by orotate phosphoribosyltransferase: FHE72_09510.
Orotidine 5'-phosphate => UMP. Orotidine 5'-phosphate <=> UMP + CO2 (R00965, EC 4.1.1.23). Catalysed by orotidine-5'-phosphate decarboxylase: pyrF (FHE72_09505).
Dethiobiotin => Biotin. Dethiobiotin + Sulfur donor + 2 S-Adenosyl-L-methionine + 2 e- + 2 H+ <=> Biotin + 2 L-Methionine + 2 5'-Deoxyadenosine (R01078, EC 2.8.1.6). Catalysed by biotin synthase: bioB (FHE72_15630).
3-Aminopropanal => beta-Alanine. 3-Aminopropanal + NAD+ + H2O <=> beta-Alanine + NADH + H+ (R00904, EC 1.2.1.3). Catalysed by aldehyde dehydrogenase (NAD+): FHE72_02605, FHE72_12790, FHE72_19385.
[Lipoyl-carrier protein E2]-N6-octanoyl-L-lysine => Enzyme N6-(dihydrolipoyl)lysine. [Lipoyl-carrier protein E2]-N6-octanoyl-L-lysine + [Fe-S] cluster scaffold protein carrying a [4Fe-4S]2+ cluster + 2 S-Adenosyl-L-methionine + 2 Reduced [2Fe-2S] ferredoxin + 8 H+ <=> Enzyme N6-(dihydrolipoyl)lysine + [Fe-S] cluster scaffold protein + 2 Hydrogen sulfide + 4 Fe2+ + 2 L-Methionine + 2 5'-Deoxyadenosine + 2 Oxidized [2Fe-2S] ferredoxin (R12423, EC 2.8.1.8). Catalysed by lipoyl synthase: lipA.
D-Ribose 5-phosphate + D-Glyceraldehyde 3-phosphate + L-Glutamine => Pyridoxal phosphate. D-Ribose 5-phosphate + D-Glyceraldehyde 3-phosphate + L-Glutamine <=> Pyridoxal phosphate + L-Glutamate + 3 H2O + Orthophosphate (R10089, EC 4.3.3.6). Catalysed by pyridoxal 5'-phosphate synthase pdxS subunit: pdxS (FHE72_00095); pyridoxal 5'-phosphate synthase pdxT subunit: pdxT (FHE72_00100).
Phylloquinone => Phylloquinol. Phylloquinone + NADH + H+ <=> Phylloquinol + NAD+ (R03816, EC 1.6.5.2). Catalysed by NAD(P)H dehydrogenase (quinone): wrbA (FHE72_07150).
Heme => Heme O. Heme + H2O + trans,trans-Farnesyl diphosphate <=> Heme O + Diphosphate (R07411, EC 2.5.1.141). Catalysed by heme o synthase: FHE72_09135.
GTP => 7,8-Dihydroneopterin 3'-triphosphate. GTP + H2O <=> 7,8-Dihydroneopterin 3'-triphosphate + Formate (R00424, EC 3.5.4.16). Catalysed by GTP cyclohydrolase IA: folE.
7,8-Dihydroneopterin 3'-triphosphate => 6-Pyruvoyltetrahydropterin. 7,8-Dihydroneopterin 3'-triphosphate <=> 6-Pyruvoyltetrahydropterin + Triphosphate (R04286, EC 4.2.3.12). Catalysed by 6-pyruvoyltetrahydropterin/6-carboxytetrahydropterin synthase: queD (FHE72_08775).
4-Methyl-5-(2-phosphooxyethyl)thiazole + 4-Amino-5-hydroxymethyl-2-methylpyrimidine diphosphate => Thiamin monophosphate. 4-Amino-5-hydroxymethyl-2-methylpyrimidine diphosphate + 4-Methyl-5-(2-phosphooxyethyl)thiazole <=> Diphosphate + Thiamin monophosphate (R03223, EC 2.5.1.3). Catalysed by thiamine-phosphate pyrophosphorylase: FHE72_12245.
Menaquinone => Menaquinol. Menaquinone + H+ + NADH <=> Menaquinol + NAD+ (R02964, EC 1.6.5.2). Catalysed by NAD(P)H dehydrogenase (quinone): wrbA.
NAD+ => NADP+. ATP + NAD+ <=> ADP + NADP+ (R00104, EC 2.7.1.23). Catalysed by NAD+ kinase: FHE72_08270, FHE72_18020.
Dihydrofolate <=> Folate. Dihydrofolate + NAD+ <=> Folate + NADH + H+ (R02235, EC 1.5.1.3). Catalysed by dihydrofolate reductase: FHE72_13520.
Folate => Tetrahydrofolate. Tetrahydrofolate + 2 NAD+ <=> Folate + 2 NADH + 2 H+ (R00937, EC 1.5.1.3). Catalysed by dihydrofolate reductase: FHE72_13520.
Tetrahydrofolate <=> THF-L-glutamate. ATP + Tetrahydrofolate + L-Glutamate <=> ADP + Orthophosphate + THF-L-glutamate (R00942, EC 6.3.2.17). Catalysed by dihydrofolate synthase / folylpolyglutamate synthase: FHE72_16055.
Folate => Tetrahydrofolate. Tetrahydrofolate + 2 NADP+ <=> Folate + 2 NADPH + 2 H+ (R00940, EC 1.5.1.3). Catalysed by dihydrofolate reductase: FHE72_13520.
Dihydrofolate <=> Folate. Dihydrofolate + NADP+ <=> Folate + NADPH + H+ (R02236, EC 1.5.1.3). Catalysed by dihydrofolate reductase: FHE72_13520.
UDP-glucuronate <=> UDP-D-galacturonate (R01385, EC 5.1.3.6). Catalysed by UDP-glucuronate 4-epimerase: FHE72_16290.
Thiamine => 5-(2-Hydroxyethyl)-4-methylthiazole + 4-Amino-5-hydroxymethyl-2-methylpyrimidine. Thiamine + H2O <=> 4-Amino-5-hydroxymethyl-2-methylpyrimidine + 5-(2-Hydroxyethyl)-4-methylthiazole + H+ (R02133, EC 3.5.99.2). Catalysed by thiaminase (transcriptional activator TenA): tenA (FHE72_12295).
4-Amino-5-hydroxymethyl-2-methylpyrimidine => 4-Amino-2-methyl-5-(phosphooxymethyl)pyrimidine. ATP + 4-Amino-5-hydroxymethyl-2-methylpyrimidine <=> ADP + 4-Amino-2-methyl-5-(phosphooxymethyl)pyrimidine (R03471, EC 2.7.1.49). Catalysed by hydroxymethylpyrimidine/phosphomethylpyrimidine kinase: thiD.
Enzyme N6-(dihydrolipoyl)lysine <=> Enzyme N6-(lipoyl)lysine. Enzyme N6-(dihydrolipoyl)lysine + NAD+ <=> Enzyme N6-(lipoyl)lysine + NADH + H+ (R07618, EC 1.8.1.4). Catalysed by dihydrolipoyl dehydrogenase: lpdA (FHE72_02675), lpdA (FHE72_09010), lpdA (FHE72_14600).
Pyridoxal <=> Pyridoxal phosphate. ATP + Pyridoxal <=> ADP + Pyridoxal phosphate (R00174, EC 2.7.1.35). Catalysed by pyridoxine kinase: pdxK (FHE72_22705).
L-Methionine => S-Adenosyl-L-methionine. Orthophosphate + Diphosphate + S-Adenosyl-L-methionine <=> ATP + L-Methionine + H2O (R00177, EC 2.5.1.6). Catalysed by S-adenosylmethionine synthetase: FHE72_01155, FHE72_18525.
Nicotinate => Nicotinate D-ribonucleotide. Nicotinate D-ribonucleotide + Diphosphate + ADP + Orthophosphate <=> Nicotinate + 5-Phospho-alpha-D-ribose 1-diphosphate + ATP + H2O + H+ (R01724, EC 6.3.4.21). Catalysed by nicotinate phosphoribosyltransferase: FHE72_01980, FHE72_18300.
Cob(I)alamin => Cobamide coenzyme. ATP + Cob(I)alamin <=> Triphosphate + Cobamide coenzyme (R01492, EC 2.5.1.17). Catalysed by cob(I)alamin adenosyltransferase: FHE72_06810, FHE72_12610.
Pyridoxine <=> Pyridoxine phosphate. ATP + Pyridoxine <=> ADP + Pyridoxine phosphate (R01909, EC 2.7.1.35). Catalysed by pyridoxine kinase: pdxK.
3-(4-Hydroxyphenyl)pyruvate => Homogentisate. 3-(4-Hydroxyphenyl)pyruvate + Oxygen <=> Homogentisate + CO2 (R02521, EC 1.13.11.27). Catalysed by 4-hydroxyphenylpyruvate dioxygenase: hppD (FHE72_02680).
L-Cysteine => [Enzyme]-S-sulfanylcysteine. [Enzyme]-cysteine + L-Cysteine <=> [Enzyme]-S-sulfanylcysteine + L-Alanine (R07460, EC 2.8.1.7). Catalysed by cysteine desulfurase: FHE72_15655, FHE72_15860.
Octanoic acid => [Lipoyl-carrier protein E2]-N6-octanoyl-L-lysine. ATP + Octanoic acid + Lipoyl-carrier protein E2 <=> [Lipoyl-carrier protein E2]-N6-octanoyl-L-lysine + AMP + Diphosphate (R12429, EC 6.3.1.20). Catalysed by lipoate---protein ligase: FHE72_07720.
7,8-Dihydrobiopterin => Tetrahydrobiopterin. Tetrahydrobiopterin + NADP+ <=> 7,8-Dihydrobiopterin + NADPH + H+ (R11765, EC 1.5.1.3). Catalysed by dihydrofolate reductase: FHE72_13520.
THF-polyglutamate <=> THF-polyglutamate. ATP + THF-polyglutamate(n) + L-Glutamate <=> ADP + Orthophosphate + THF-polyglutamate(n+1) (R04241, EC 6.3.2.17). Catalysed by dihydrofolate synthase / folylpolyglutamate synthase: FHE72_16055.

## Modules complete in this genome
Riboflavin biosynthesis, plants and bacteria, GTP => riboflavin/FMN/FAD (M00125)
Tetrahydrofolate biosynthesis, GTP => THF (M00126)
Adenine ribonucleotide biosynthesis, IMP => ADP,ATP (M00049)
Pyrimidine ribonucleotide biosynthesis, UMP => UDP/UTP,CDP/CTP (M00052)
NAD biosynthesis, aspartate => quinolinate => NAD (M00115)
Menaquinone biosynthesis, chorismate (+ polyprenyl-PP) => menaquinol (M00116)
Pantothenate biosynthesis, valine/L-aspartate => pantothenate (M00119)
Coenzyme A biosynthesis, pantothenate => CoA (M00120)
Siroheme biosynthesis, glutamyl-tRNA => siroheme (M00846)
Lipoic acid biosynthesis, animals and bacteria, octanoyl-ACP => dihydrolipoyl-H => dihydrolipoyl-E2 (M00883)
Molybdenum cofactor biosynthesis, GTP => molybdenum cofactor (M00880)
Pyridoxal phosphate biosynthesis, R5P + glyceraldehyde-3P + glutamine => pyridoxal-P (M00916)
